One subsystem of Path2Models BMID000000141139, a genome-scale metabolic model of Stenotrophomonas maltophilia (strain R551-3): 16 reactions and 24 genes.
The model assigns no subsystems; reactions are grouped by the KEGG pathway of their KEGG reaction, so a group may be only a fragment of its pathway. Arrows are two-way because the pipeline did not curate directions.

1. Biotinyl-5'-AMP:apo-[carboxylase] ligase (AMP-forming), EC 6.3.4.10, 6.3.4.11, 6.3.4.15, 6.3.4.9
   H(+) + AMP + Holo-[carboxylase] <-> biotinyl-5'-AMP + Apo-[carboxylase]  (intracellular)
   Genes: Smal_0233

2. biotin:CoA ligase (AMP-forming), EC 6.2.1.11, 6.3.4.10, 6.3.4.11, 6.3.4.15, 6.3.4.9
   H(+) + ATP + biotin <-> diphosphate(3-) + biotinyl-5'-AMP  (intracellular)
   Genes: Smal_0233

3. 6-Carboxyhyxanoate:CoA ligase (AMP-forming), EC 6.2.1.14
   diphosphate(3-) + AMP + pimeloyl-CoA(5-) <-> CoA + pimelate(2-) + ATP  (intracellular)
   Genes: MetaCyc_GH1H_3907_MONOMER

4. 7,8-Diaminononanoate:carbon-dioxide cyclo-ligase, EC 6.3.3.3
   3 H(+) + dethiobiotin(1-) + ADP + phosphate <-> 7,8-diaminononanoate cation + CO(2) + ATP  (intracellular)
   Genes: Smal_0465 or MetaCyc_GH1H_477_MONOMER

5. 6-Carboxyhexanoyl-CoA:L-alanine C-carboxyhexanoyltransferase (decarboxylating), EC 2.3.1.47
   H(+) + L-alanine zwitterion + pimeloyl-CoA(5-) <-> 8-amino-7-oxononanoic acid zwitterion + CoA + CO(2)  (intracellular)
   Genes: Smal_3828 or MetaCyc_GH1H_3907_MONOMER

6. S-Adenosyl-L-methionine:8-amino-7-oxononanoate aminotransferase, EC 2.6.1.62
   8-amino-7-oxononanoic acid zwitterion + S-adenosyl-L-methionine <-> 7,8-diaminononanoate cation + S-adenosyl-4-methylthio-2-oxobutanoate  (intracellular)
   Genes: Smal_3081 or MetaCyc_GH1H_3152_MONOMER

7. RXN-11484.c, EC 2.3.1.47
   8-amino-7-oxononanoic acid zwitterion + CO(2) + holo-[acyl-carrier protein] <-> Pimelyl-[acyl-carrier protein] + L-alanine zwitterion  (intracellular)
   Genes: Smal_3828

8. pimelyl-[acyl-carrier protein] methyl ester hydrolase, EC 3.1.1.85
   Pimelyl-[acyl-carrier protein] + methanol <-> Pimelyl-[acyl-carrier protein] methyl ester + H2O  (intracellular)
   Genes: Smal_3829

9. glutaryl-[acp]-methyl-ester:malonyl-[acyl-carrier protein] C-acyltransferase (decarboxylating), EC 2.3.1.179, 2.3.1.41
   CO(2) + holo-[acyl-carrier protein] + 3-Ketopimeloyl-[acp] methyl ester <-> carboxyacetyl-[acyl-carrier protein] + Glutaryl-[acp] methyl ester  (intracellular)
   Genes: Smal_0453 or Smal_3911 or Smal_0874 or Smal_3908

10. S-adenosyl-L-methionine:malonyl-CoA O-methyltransferase, EC 2.1.1.197
   H(+) + S-adenosyl-L-homocysteine + Malonyl-[acp] methyl ester <-> S-adenosyl-L-methionine + carboxyacetyl-[acyl-carrier protein]  (intracellular)
   Genes: Smal_3831

11. dethiobiotin:sulfur sulfurtransferase, EC 2.8.1.6
   2 H(+) + dethiobiotin(1-) + 2 S-adenosyl-L-methionine + 2 e(-) + a sulfur acceptor <-> biotin + 2 5'-deoxyadenosine + 2 L-methionine zwitterion  (intracellular)
   Genes: Smal_3827

12. malonyl-[acyl-carrier protein]-methyl-ester:malonyl-[acyl-carrier protein] C-acyltransferase, EC 2.3.1.179, 2.3.1.41
   CO(2) + holo-[acyl-carrier protein] + 3-Ketoglutaryl-[acp] methyl ester <-> carboxyacetyl-[acyl-carrier protein] + Malonyl-[acp] methyl ester  (intracellular)
   Genes: Smal_0453 or Smal_3911 or Smal_0874 or Smal_3908

13. 3-hydroxyglutaryl-[acp]-methyl-ester:NADP+ oxidoreductase, EC 1.1.1.100
   H(+) + NADPH + 3-Ketoglutaryl-[acp] methyl ester <-> NADP(+) + 3-Hydroxyglutaryl-[acp] methyl ester  (intracellular)
   Genes: Smal_0872 or Smal_1707 or Smal_1727 or Smal_1809 or Smal_2069 or Smal_2168 or Smal_3069 or Smal_3830 or Smal_3909

14. 3-hydroxyglutaryl-[acp]-methyl-ester hydro-lyase, EC 4.2.1.59
   H2O + Enoylglutaryl-[acp] methyl ester <-> 3-Hydroxyglutaryl-[acp] methyl ester  (intracellular)
   Genes: Smal_1255

15. 3-hydroxypimeloyl-[acp]-methyl-ester:NADP+ oxidoreductase, EC 1.1.1.100
   H(+) + NADPH + 3-Ketopimeloyl-[acp] methyl ester <-> NADP(+) + 3-Hydroxypimeloyl-[acp] methyl ester  (intracellular)
   Genes: Smal_0872 or Smal_1707 or Smal_1727 or Smal_1809 or Smal_2069 or Smal_2168 or Smal_3069 or Smal_3830 or Smal_3909

16. 3-hydroxypimeloyl-[acp]-methyl-ester hydro-lyase, EC 4.2.1.59
   H2O + Enoylpimeloyl-[acp] methyl ester <-> 3-Hydroxypimeloyl-[acp] methyl ester  (intracellular)
   Genes: Smal_1255

Genes: Smal_0233, Smal_3827, Smal_0465, MetaCyc_GH1H_477_MONOMER, Smal_3081, MetaCyc_GH1H_3152_MONOMER, Smal_3828, MetaCyc_GH1H_3907_MONOMER, Smal_3829, Smal_3831, Smal_0872, Smal_1707, Smal_1727, Smal_1809, Smal_2069, Smal_2168, Smal_3069, Smal_3830, Smal_3909, Smal_1255, Smal_0453, Smal_3911, Smal_0874, Smal_3908

Subsystem: Biotin metabolism